Lactobacillus plantarum strain Nizo3893 (Tjmoutinho/Lactobacillus): Starch and sucrose metabolism
Organism: Lactiplantibacillus plantarum
8 reactions and 14 genes.
The model file names no subsystems; reactions are grouped by the subsystem or pathway that their identifiers have in BiGG, VMH, KEGG or MetaCyc, so a group may be only a fragment of its pathway.

1. ATP:alpha-D-glucose-1-phosphate adenylyltransferase, EC 2.7.7.27
   ATP + Glucose-1-phosphate <-> PPi + ADPglucose  (cytosol)
   Genes: (1590_._224_._peg_._2214 or 1590_._224_._peg_._605) and (1590_._224_._peg_._2215 or 1590_._224_._peg_._606)

2. alpha,alpha-Trehalose:orthophosphate beta-D-glucosyltransferase, EC 2.4.1.64
   Phosphate + TRHL <-> D-Glucose + beta-D-Glucose 1-phosphate  (cytosol)
   Genes: 1590_._224_._peg_._1362 or 1590_._224_._peg_._1989

3. Maltose:phosphate 1-beta-D-glucosyltransferase, EC 2.4.1.8
   Phosphate + Maltose <-> D-Glucose + beta-D-Glucose 1-phosphate  (cytosol)
   Genes: 1590_._224_._peg_._1362 or 1590_._224_._peg_._1989

4. alpha,alpha-Trehalose-6-phosphate phosphoglucohydrolase, EC 3.2.1.122, 3.2.1.93
   H2O + Trehalose 6-phosphate <-> D-Glucose + D-glucose-6-phosphate  (cytosol)
   Genes: 1590_._224_._peg_._2053

5. Maltodextrin glucosidase (maltotriose), EC 2.4.1.8, 3.2.1.20
   H2O + Amylotriose <-> D-Glucose + Maltose  (cytosol)
   Genes: 1590_._224_._peg_._1982 or 1590_._224_._peg_._1997 or 1590_._224_._peg_._2000

6. maltose glucohydrolase, EC 3.2.1.20
   H2O + Maltose -> 2 D-Glucose  (cytosol)
   Genes: 1590_._224_._peg_._1982 or 1590_._224_._peg_._1997 or 1590_._224_._peg_._2000

7. beta-D-Glucose 1-phosphate 1,6-phosphomutase, EC 5.4.2.6
   beta-D-Glucose 1-phosphate <-> beta-D-Glucose 6-phosphate  (cytosol)
   Genes: (1590_._224_._peg_._2916 or 1590_._224_._peg_._612 or 1590_._224_._peg_._643) or (1590_._224_._peg_._2916 or 1590_._224_._peg_._612 or 1590_._224_._peg_._643)

8. 3-phospho-D-glyceroyl-phosphate:alpha-D-glucose-1-phosphate 6-phosphotransferase, EC 2.7.1.106
   H+ + Glucose-1-phosphate + 1,3-Bisphospho-D-glycerate <-> 3-Phosphoglycerate + alpha-D-glucose-1,6-biphosphate  (cytosol)
   Genes: 1590_._224_._peg_._393